Phenylalanine, tyrosine and tryptophan biosynthesis - Arthrobacter sp. 24S4-2
KEGG pathway artz00400
Organism: Arthrobacter sp. 24S4-2 (Prokaryotes > Bacteria > Actinomycetota > Arthrobacter)
The steps and any description are KEGG's general ones. This genome's genes are matched to them by orthology.
Only part of this genome's gene assignments is listed here.
Class: Metabolism > Amino acid metabolism

Shikimate pathway, phosphoenolpyruvate + erythrose-4P => chorismate (module M00022, complete in this genome):
Step 1: Phosphoenolpyruvate + D-Erythrose 4-phosphate => 2-Dehydro-3-deoxy-D-arabino-heptonate 7-phosphate. Phosphoenolpyruvate + D-Erythrose 4-phosphate + H2O <=> 2-Dehydro-3-deoxy-D-arabino-heptonate 7-phosphate + Orthophosphate (R01826, EC 2.5.1.54). Catalysed by 3-deoxy-7-phosphoheptulonate synthase: FCN77_08745, FCN77_20950.
Step 2: 2-Dehydro-3-deoxy-D-arabino-heptonate 7-phosphate => 3-Dehydroquinate. Reaction R03083.
Step 3: 3-Dehydroquinate <=> 3-Dehydroshikimate. 3-Dehydroquinate <=> 3-Dehydroshikimate + H2O (R03084, EC 4.2.1.10). Catalysed by 3-dehydroquinate dehydratase II: aroQ (FCN77_21415).
Step 4: 3-Dehydroshikimate <=> Shikimate. Reaction R02413.
Step 5: Shikimate => Shikimate 3-phosphate. Reaction R02412.
Step 6: Shikimate 3-phosphate <=> 5-O-(1-Carboxyvinyl)-3-phosphoshikimate. Phosphoenolpyruvate + Shikimate 3-phosphate <=> Orthophosphate + 5-O-(1-Carboxyvinyl)-3-phosphoshikimate (R03460, EC 2.5.1.19). Catalysed by 3-phosphoshikimate 1-carboxyvinyltransferase: aroA (FCN77_17230).
Step 7: 5-O-(1-Carboxyvinyl)-3-phosphoshikimate => Chorismate. 5-O-(1-Carboxyvinyl)-3-phosphoshikimate <=> Chorismate + Orthophosphate (R01714, EC 4.2.3.5). Catalysed by chorismate synthase: aroC (FCN77_15020).

Further reactions:
  N-(5-Phospho-D-ribosyl)anthranilate <=> 1-(2-Carboxyphenylamino)-1-deoxy-D-ribulose 5-phosphate (R03509, EC 5.3.1.24). Catalysed by phosphoribosylanthranilate isomerase: FCN77_23680.
  1-(2-Carboxyphenylamino)-1-deoxy-D-ribulose 5-phosphate <=> Indoleglycerol phosphate. 1-(2-Carboxyphenylamino)-1-deoxy-D-ribulose 5-phosphate <=> Indoleglycerol phosphate + CO2 + H2O (R03508, EC 4.1.1.48). Catalysed by indole-3-glycerol phosphate synthase: trpC (FCN77_09425).
  Phenylpyruvate <=> L-Phenylalanine. L-Phenylalanine + 2-Oxoglutarate <=> Phenylpyruvate + L-Glutamate (R00694, EC 2.6.1.1). Catalysed by aspartate aminotransferase: FCN77_19130.
  3-(4-Hydroxyphenyl)pyruvate <=> L-Tyrosine. L-Tyrosine + 2-Oxoglutarate <=> 3-(4-Hydroxyphenyl)pyruvate + L-Glutamate (R00734, EC 2.6.1.1). Catalysed by aspartate aminotransferase: FCN77_19130.

Modules complete in this genome:
  Shikimate pathway, phosphoenolpyruvate + erythrose-4P => chorismate (M00022)
